One subsystem of Caccosoma_faecigallinarum_corn_gapFilled_adapted (ParkinsonLab/Chicken_microbiome), a genome-scale metabolic model of an organism or community that the file does not name: 15 reactions and 3 genes.

1. Adenosine aminohydrolase, EC 3.5.4.4
   H2O + H+ + Adenosine -> NH3 + Inosine  (cytosol)

2. inosine:phosphate alpha-D-ribosyltransferase, EC 2.4.2.1
   Phosphate + Inosine <-> Ribose 1-phosphate + HYXN  (cytosol)
   Genes: k141_161_36099_36797

3. Deoxyinosine:orthophosphate ribosyltransferase, EC 2.4.2.2, 2.4.2.4
   Phosphate + Deoxyinosine <-> deoxyribose-1-phosphate + HYXN  (cytosol)
   Genes: k141_161_36099_36797 or k141_215_21885_23042

4. Deoxyguanosine:orthophosphate ribosyltransferase, EC 2.4.2.2, 2.4.2.4
   Phosphate + Deoxyguanosine <-> Guanine + deoxyribose-1-phosphate  (cytosol)
   Genes: k141_161_36099_36797 or k141_215_21885_23042

5. GMP:diphosphate 5-phospho-alpha-D-ribosyltransferase, EC 2.4.2.7
   PRPP + Guanine -> H+ + PPi + GMP  (cytosol)
   Genes: k141_203_27699_27190

6. guanosine:phosphate alpha-D-ribosyltransferase, EC 2.4.2.1
   Phosphate + Guanosine <-> Ribose 1-phosphate + Guanine  (cytosol)
   Genes: k141_161_36099_36797

7. Adenosine:phosphate alpha-D-ribosyltransferase, EC 2.4.2.1
   Phosphate + Adenosine <-> Adenine + Ribose 1-phosphate  (cytosol)
   Genes: k141_161_36099_36797

8. AMP:diphosphate phospho-D-ribosyltransferase, EC 2.4.2.7
   PRPP + Adenine -> H+ + AMP + PPi  (cytosol)
   Genes: k141_203_27699_27190

9. Deoxyadenosine:orthophosphate ribosyltransferase, EC 2.4.2.1
   Phosphate + Deoxyadenosine <-> Adenine + deoxyribose-1-phosphate  (cytosol)
   Genes: k141_161_36099_36797

10. deoxyuridine:orthophosphate 2-deoxy-D-ribosyltransferase, EC 2.4.2.2, 2.4.2.4
   Phosphate + Deoxyuridine <-> Uracil + deoxyribose-1-phosphate  (cytosol)
   Genes: k141_161_36099_36797 or k141_215_21885_23042

11. purine-nucleoside:phosphate ribosyltransferase, EC 2.4.2.1
   Phosphate + Nebularine <-> Ribose 1-phosphate + Purine  (cytosol)
   Genes: k141_161_36099_36797

12. N-Ribosylnicotinamide:orthophosphate ribosyltransferase, EC 2.4.2.1
   Phosphate + N-Ribosylnicotinamide -> H+ + Ribose 1-phosphate + Nicotinamide  (cytosol)
   Genes: k141_161_36099_36797

13. Nicotinate D-ribonucleoside:orthophosphate ribosyltransferase, EC 2.4.2.1
   Phosphate + Nicotinate D-ribonucleoside -> H+ + Ribose 1-phosphate + Niacin  (cytosol)
   Genes: k141_161_36099_36797

14. Xanthosine:orthophosphate ribosyltransferase, EC 2.4.2.1
   Phosphate + Xanthosine -> Ribose 1-phosphate + XAN  (cytosol)
   Genes: k141_161_36099_36797

15. Deoxyadenosine aminohydrolase, EC 3.5.4.4
   H2O + H+ + Deoxyadenosine -> NH3 + Deoxyinosine  (cytosol)

Genes: k141_203_27699_27190, k141_161_36099_36797, k141_215_21885_23042

Subsystem: adenine and adenosine salvage III